Cardiolipin Biosynthesis CL(16:0/22:6(4Z,7Z,10Z,13Z,16Z,19Z)/22:5(7Z,10Z,13Z,16Z,19Z)/20:3(11Z,14Z,17Z)) (SMP0639138)

Organism: Rattus norvegicus
Category: Metabolite Pathway / Metabolic

Summary:
Cardiolipin (CL) is an important component of the inner mitochondrial membrane where it constitutes about 20% of the total lipid composition. It is essential for the optimal function of numerous enzymes that are involved in mitochondrial energy metabolism (Wikipedia). Cardiolipin biosynthesis occurs mainly in the mitochondria, but there also exists an alternative synthesis route for CDP-diacylglycerol that takes place in the endoplasmic reticulum. This second route may supplement this pathway. All membrane-localized enzymes are coloured dark green in the image. First, dihydroxyacetone phosphate (or glycerone phosphate) from glycolysis is used by the cytosolic enzyme glycerol-3-phosphate dehydrogenase [NAD(+)] to synthesize sn-glycerol 3-phosphate. Second, the mitochondrial outer membrane enzyme glycerol-3-phosphate acyltransferase esterifies an acyl-group to the sn-1 position of sn-glycerol 3-phosphate to form 1-acyl-sn-glycerol 3-phosphate (lysophosphatidic acid or LPA). Third, the enzyme 1-acyl-sn-glycerol-3-phosphate acyltransferase converts LPA into phosphatidic acid (PA or 1,2-diacyl-sn-glycerol 3-phosphate) by esterifying an acyl-group to the sn-2 position of the glycerol backbone. PA is then transferred to the inner mitochondrial membrane to continue cardiolipin synthesis. Fourth, magnesium-dependent phosphatidate cytidylyltransferase catalyzes the conversion of PA into CDP-diacylglycerol. Fifth, CDP-diacylglycerol--glycerol-3-phosphate 3-phosphatidyltransferase synthesizes phosphatidylglycerophosphate (PGP). Sixth, phosphatidylglycerophosphatase and protein-tyrosine phosphatase dephosphorylates PGP to form phosphatidylglycerol (PG). Last, cardiolipin synthase catalyzes the synthesis of cardiolipin by transferring a phosphatidyl group from a second CDP-diacylglycerol to PG. It requires a divalent metal cation cofactor.

References:
PMID 15057822, PMID 22673903, PMID 15489334, PMID 15632090